Escherichia_coli_str__K-12_substr__MG1655_SEED_model (cdanielmachado/carveme_paper): Pyrimidine metabolism
Organism: Escherichia coli
66 reactions and 49 genes.
The model file names no subsystems; reactions are grouped by the subsystem or pathway that their identifiers have in BiGG, VMH, KEGG or MetaCyc, so a group may be only a fragment of its pathway.

1. ATP:CMP phosphotransferase, EC 2.7.4.14, 2.7.4.25
   ATP + CMP + H+ ⇌ ADP + CDP  (cytosol_0)
   Genes: cmk

2. 2'-Deoxycytidine diphosphate:oxidized-thioredoxin 2'-oxidoreductase, EC 1.17.4.1
   CDP + trdrd → H2O + dCDP + trdox  (cytosol_0)
   Genes: nrdB or (nrdI and nrdE and nrdF) or nrdA

3. ATP dCDP phosphotransferase, EC 2.7.4.6
   ATP + dCDP ⇌ ADP + dCTP  (cytosol_0)
   Genes: ndk

4. dCTP:cytidine 5'-phosphotransferase, EC 2.7.1.48
   dCTP + Cytidine ⇌ CMP + H+ + dCDP  (cytosol_0)
   Genes: udk or fucK

5. ATP dCMP phosphotransferase, EC 2.7.4.14, 2.7.4.25
   ATP + H+ + dCMP ⇌ ADP + dCDP  (cytosol_0)
   Genes: cmk

6. dCTP:uridine 5'-phosphotransferase, EC 2.7.1.48
   Uridine + dCTP ⇌ H+ + UMP + dCDP  (cytosol_0)
   Genes: udk or fucK

7. dATP:uridine 5'-phosphotransferase, EC 2.7.1.48
   dATP + Uridine ⇌ H+ + UMP + dADP  (cytosol_0)
   Genes: udk or fucK

8. dTTP:uridine 5'-phosphotransferase, EC 2.7.1.48
   Uridine + TTP ⇌ H+ + UMP + dTDP  (cytosol_0)
   Genes: udk or fucK

9. Uridine 5'-monophosphate phosphohydrolase, EC 3.1.3.5
   H2O + UMP → Phosphate + Uridine  (cytosol_0)
   Genes: ushA

10. UTP:uridine 5'-phosphotransferase, EC 2.7.1.48
   UTP + Uridine ⇌ UDP + H+ + UMP  (cytosol_0)
   Genes: udk or fucK

11. dGTP:uridine 5'-phosphotransferase, EC 2.7.1.48
   dGTP + Uridine ⇌ H+ + UMP + dGDP  (cytosol_0)
   Genes: udk or fucK

12. GTP:uridine 5'-phosphotransferase, EC 2.7.1.48
   GTP + Uridine ⇌ GDP + H+ + UMP  (cytosol_0)
   Genes: udk or fucK

13. ATP UMP phosphotransferase, EC 2.7.4.14, 2.7.4.22, 2.7.4.4
   ATP + H+ + UMP ⇌ ADP + UDP  (cytosol_0)
   Genes: adk or (phnN or gmk)

14. ATP:uridine 5'-phosphotransferase, EC 2.7.1.48
   ATP + Uridine ⇌ ADP + H+ + UMP  (cytosol_0)
   Genes: udk or fucK

15. dUTP:uridine 5'-phosphotransferase, EC 2.7.1.48
   Uridine + dUTP ⇌ H+ + UMP + dUDP  (cytosol_0)
   Genes: udk or fucK

16. ITP:uridine 5'-phosphotransferase, EC 2.7.1.48
   ITP + Uridine ⇌ H+ + IDP + UMP  (cytosol_0)
   Genes: udk or fucK

17. ITP:cytidine 5'-phosphotransferase, EC 2.7.1.48
   ITP + Cytidine ⇌ CMP + H+ + IDP  (cytosol_0)
   Genes: cmk or fucK

18. dUTP:cytidine 5'-phosphotransferase, EC 2.7.1.48
   dUTP + Cytidine ⇌ CMP + H+ + dUDP  (cytosol_0)
   Genes: udk or fucK

19. ATP dUDP phosphotransferase, EC 2.7.4.6
   ATP + dUDP ⇌ ADP + dUTP  (cytosol_0)
   Genes: ndk

20. dUTP nucleotidohydrolase, EC 3.6.1.19, 3.6.1.23
   H2O + dUTP → PPi + 2 H+ + dUMP  (cytosol_0)
   Genes: dut or bacA

21. ATP:deoxyuridine 5'-phosphotransferase, EC 2.7.1.21
   ATP + Deoxyuridine ⇌ ADP + H+ + dUMP  (cytosol_0)
   Genes: tdk

22. dCTP aminohydrolase (dUMP-forming), EC 3.5.4.30
   2 H2O + dCTP ⇌ PPi + NH3 + H+ + dUMP  (cytosol_0)
   Genes: cdd

23. ATP dUMP phosphotransferase, EC 2.7.4.4, 2.7.4.9
   ATP + H+ + dUMP ⇌ ADP + dUDP  (cytosol_0)
   Genes: gmk or phnN

24. 2 Deoxyuridine 5 monophosphate phosphohydrolase, EC 3.1.3.5
   H2O + dUMP → Phosphate + Deoxyuridine  (cytosol_0)
   Genes: ushA or umpG

25. deoxyuridine:orthophosphate 2-deoxy-D-ribosyltransferase, EC 2.4.2.1, 2.4.2.23, 2.4.2.3
   Phosphate + Deoxyuridine ⇌ Uracil + deoxyribose-1-phosphate  (cytosol_0)
   Genes: deoD

26. uracil hydro lyase adding D ribose 5 phosphatepseudouridine 5 phosphate forming, EC 3.2.-.-, 4.2.1.70
   Uracil + ribose-5-phosphate → H2O + Pseudouridine 5'-phosphate  (cytosol_0)
   Genes: (truA and truB) or (rluA and rluC and rluD and rluE and rsuA and rluB)

27. UMP diphosphate phospho alpha D ribosyltransferase, EC 2.4.2.9
   Uracil + PRPP → PPi + H+ + UMP  (cytosol_0)
   Genes: upp and unknown gene

28. Uridine phosphate alpha D ribosyltransferase, EC 2.4.2.2, 2.4.2.3
   Phosphate + Uridine ⇌ Uracil + Ribose 1-phosphate  (cytosol_0)
   Genes: udp

29. thymidine phosphate deoxy alpha D ribosyltransferase, EC 2.4.2.2, 2.4.2.4
   Phosphate + Thymidine ⇌ Thymine + deoxyribose-1-phosphate  (cytosol_0)
   Genes: deoA

30. 5,10-Methylenetetrahydrofolate:dUMP C-methyltransferase, EC 2.1.1.45
   5-10-Methylenetetrahydrofolate + dUMP → dTMP + Dihydrofolate  (cytosol_0)
   Genes: thyA

31. Thymidylate 5'-phosphohydrolase, EC 3.1.3.35, 3.1.3.5
   H2O + dTMP → Phosphate + Thymidine  (cytosol_0)
   Genes: ushA

32. ATP:thymidine 5'-phosphotransferase, EC 2.7.1.21
   ATP + Thymidine ⇌ ADP + H+ + dTMP  (cytosol_0)
   Genes: tdk

33. ATP:dTMP phosphotransferase, EC 2.7.4.12, 2.7.4.13, 2.7.4.9
   ATP + H+ + dTMP ⇌ ADP + dTDP  (cytosol_0)
   Genes: tmk

34. dTTP:cytidine 5'-phosphotransferase, EC 2.7.1.48
   TTP + Cytidine ⇌ CMP + H+ + dTDP  (cytosol_0)
   Genes: udk or fucK

35. ATP dTDP phosphotransferase, EC 2.7.4.6
   ATP + dTDP ⇌ ADP + TTP  (cytosol_0)
   Genes: ndk

36. dGTP:cytidine 5'-phosphotransferase, EC 2.7.1.48
   dGTP + Cytidine ⇌ CMP + H+ + dGDP  (cytosol_0)
   Genes: udk or fucK

37. dATP:cytidine 5'-phosphotransferase, EC 2.7.1.48
   dATP + Cytidine ⇌ CMP + H+ + dADP  (cytosol_0)
   Genes: udk or fucK

38. dCTP aminohydrolase, EC 3.5.4.13
   H2O + H+ + dCTP → NH3 + dUTP  (cytosol_0)
   Genes: dcd

39. NADPH oxidized thioredoxin oxidoreductase, EC 1.6.4.5, 1.8.1.9
   NADPH + H+ + trdox ⇌ NADP + trdrd  (cytosol_0)
   Genes: trxB

40. 2 Deoxyuridine 5 triphosphate oxydized thioredoxin 2 oxidoreductase, EC 1.17.4.2
   CTP + trdrd → H2O + dCTP + trdox  (cytosol_0)
   Genes: nrdD

41. 2 Deoxyuridine 5 triphosphate oxydized thioredoxin 2 oxidoreductase, EC 1.17.4.2
   UTP + trdrd → H2O + dUTP + trdox  (cytosol_0)
   Genes: nrdD

42. 2 Deoxyuridine 5 diphosphate oxidized thioredoxin 2 oxidoreductase, EC 1.17.4.1
   UDP + trdrd → H2O + dUDP + trdox  (cytosol_0)
   Genes: nrdB or (nrdE and nrdI and nrdF) or nrdA

43. ATP CDP phosphotransferase, EC 2.7.4.6
   ATP + CDP ⇌ ADP + CTP  (cytosol_0)
   Genes: ndk

44. UTP:ammonia ligase(ADP-forming), EC 6.3.4.2
   ATP + NH3 + UTP ⇌ ADP + Phosphate + CTP + 2 H+  (cytosol_0)
   Genes: pyrG or argG

45. CTP aminohydrolase, EC 3.5.4.13
   H2O + CTP + H+ → NH3 + UTP  (cytosol_0)
   Genes: dcd

46. UTP L glutamine amido ligase ADP forming, EC 6.3.4.2
   H2O + ATP + L-Glutamine + UTP → ADP + Phosphate + L-Glutamate + CTP + 2 H+  (cytosol_0)
   Genes: pyrG or argG

47. UTP:cytidine 5'-phosphotransferase, EC 2.7.1.48
   UTP + Cytidine ⇌ UDP + CMP + H+  (cytosol_0)
   Genes: udk or fucK

48. ATP UDP phosphotransferase, EC 2.7.4.6
   ATP + UDP ⇌ ADP + UTP  (cytosol_0)
   Genes: ndk

49. 2'-Deoxycytidine 5'-monophosphate phosphohydrolase, EC 3.1.3.-, 3.1.3.5
   H2O + dCMP → Phosphate + Deoxycytidine  (cytosol_0)
   Genes: ushA

50. Deoxycytidine aminohydrolase, EC 3.5.4.14, 3.5.4.5
   H2O + H+ + Deoxycytidine → NH3 + Deoxyuridine  (cytosol_0)
   Genes: cdd or folD

51. Cytosine aminohydrolase, EC 3.5.4.1
   H2O + H+ + Cytosine → NH3 + Uracil  (cytosol_0)
   Genes: codA

52. UDP glucose glucophosphohydrolase, EC 3.6.1.45, 3.6.1.8, 3.6.1.9
   H2O + UDP-glucose → 2 H+ + Glucose-1-phosphate + UMP  (cytosol_0)
   Genes: ushA

53. Orotidine 5 phosphate diphosphate phospho alpha D ribosyl transferase, EC 2.4.2.10
   PRPP + Orotate → PPi + H+ + Orotidylic acid  (cytosol_0)
   Genes: pyrE or purF

54. orotidine 5 phosphate carboxy lyase UMP forming, EC 4.1.1.23
   H+ + Orotidylic acid → CO2 + UMP  (cytosol_0)
   Genes: pyrF

55. (S)-Dihydroorotate amidohydrolase, EC 3.5.2.3
   H2O + S-Dihydroorotate ⇌ H+ + N-Carbamoyl-L-aspartate  (cytosol_0)
   Genes: pyrC

56. 2',3'-Cyclic CMP 3'-nucleotidohydrolase, EC 3.1.4.16
   H2O + 2',3'-Cyclic CMP → H+ + 3'-CMP  (cytosol_0)
   Genes: cpdB

57. Cytidine-5'-monophosphate phosphohydrolase, EC 3.1.3.5, 3.1.3.91
   H2O + CMP → Phosphate + Cytidine  (cytosol_0)
   Genes: ushA

58. GTP:cytidine 5'-phosphotransferase, EC 2.7.1.-, 2.7.1.48
   GTP + Cytidine ⇌ GDP + CMP + H+  (cytosol_0)
   Genes: udk or fucK

59. ATP:cytidine 5'-phosphotransferase, EC 2.7.1.-, 2.7.1.213, 2.7.1.48
   ATP + Cytidine ⇌ ADP + CMP + H+  (cytosol_0)
   Genes: udk or fucK

60. Cytidine aminohydrolase, EC 3.5.4.5
   H2O + H+ + Cytidine → NH3 + Uridine  (cytosol_0)
   Genes: cdd or folD

61. 2',3'-Cyclic UMP 3'-nucleotidohydrolase, EC 3.1.4.16
   H2O + 2',3'-Cyclic UMP → H+ + 3'-UMP  (cytosol_0)
   Genes: cpdB

62. 5-Methylcytosine aminohydrolase, EC 3.5.4.1
   H2O + H+ + 5-Methylcytosine → NH3 + Thymine  (cytosol_0)
   Genes: codA

63. hydrogen carbonate L glutamine amido ligase ADP forming carbamate phosphorylating, EC 6.3.5.5
   H2O + 2 ATP + L-Glutamine + H2CO3 → 2 ADP + Phosphate + L-Glutamate + 2 H+ + Carbamoylphosphate  (cytosol_0)
   Genes: carB and carA

64. Carbamoyl-phosphate:L-aspartate carbamoyltransferase, EC 2.1.3.2
   L-Aspartate + Carbamoylphosphate → Phosphate + H+ + N-Carbamoyl-L-aspartate  (cytosol_0)
   Genes: pyrB or pyrI

65. 5,6-Dihydrouracil amidohydrolase, EC 3.5.2.2
   H2O + Hydrouracil → H+ + 3-Ureidopropanoate  (cytosol_0)
   Genes: ampC

66. 5,6-Dihydrothymine amidohydrolase, EC 3.5.2.2
   H2O + Dihydrothymine → H+ + 3-Ureidoisobutyrate  (cytosol_0)
   Genes: ampC

Genes: cmk, ndk, udk, fucK, ushA, nrdD, pyrF, codA, pyrE, purF, pyrC, cpdB, deoA, tdk, truA, truB, rluA, rluC, rluD, rluE, rsuA, rluB, upp, pyrG, argG, pyrB, pyrI, dcd, carB, carA, cdd, udp, gmk, phnN, folD, ampC, nrdB, nrdI, nrdE, nrdF, nrdA, umpG, adk, deoD, dut, bacA, tmk, trxB, thyA